One subsystem of Lactobacillus crispatus strain UMNLC6 (Tjmoutinho/Lactobacillus), a genome-scale metabolic model of Lactobacillus crispatus: 3 reactions and 3 genes.
The model file names no subsystems; reactions are grouped by the subsystem or pathway that their identifiers have in BiGG, VMH, KEGG or MetaCyc, so a group may be only a fragment of its pathway.

1. glutamate racemase, EC 5.1.1.3
   L-Glutamate <=> D-Glutamate  (cytosol)
   Genes: 47770__SBML_DOTGSBML_DOT__peg_._1349 or 47770__SBML_DOTGSBML_DOT__peg_._835

2. UDP-N-acetylmuramoyl-L-alanine:D-glutamate ligase(ADP-forming), EC 6.3.2.9
   ATP + D-Glutamate + UDP-N-acetylmuramoyl-L-alanine => ADP + Phosphate + H+ + UDP-N-acetylmuramoyl-L-alanyl-D-glutamate  (cytosol)
   Genes: 47770__SBML_DOTGSBML_DOT__peg_._1664

3. UDP-N-acetylmuramate:L-alanine ligase (ADP-forming), EC 6.3.2.8
   ATP + L-Alanine + UDP-MurNAc => ADP + Phosphate + H+ + UDP-N-acetylmuramoyl-L-alanine  (cytosol)

Genes: 47770__SBML_DOTGSBML_DOT__peg_._1664, 47770__SBML_DOTGSBML_DOT__peg_._1349, 47770__SBML_DOTGSBML_DOT__peg_._835

Subsystem: D-Glutamine and D-glutamate metabolism